# D-Amino acid metabolism - Salmonella enterica subsp. enterica serovar Typhimurium DT2
KEGG pathway senr00470
Organism: Salmonella enterica subsp. enterica serovar Typhimurium DT2 (Prokaryotes > Bacteria > Enterobacteria > Salmonella)
Projected from a reference pathway through KEGG orthologs, so not all of it need apply to this organism.
Class: Metabolism > Metabolism of other amino acids

## Reactions
* D-Ornithine => Putrescine. D-Ornithine <=> Putrescine + CO2 (R12304, EC 4.1.1.116). Catalysed by D-ornithine/D-lysine decarboxylase: STMDT2_23291.
* L-Arginine <=> D-Arginine (R00567, EC 5.1.1.10). Catalysed by amino-acid racemase: ygeA (STMDT2_29141).
* L-Alanine <=> D-Alanine (R00401, EC 5.1.1.1). Catalysed by alanine racemase: alr (STMDT2_17221), alr (STMDT2_40971).
* D-Alanine => D-Alanyl-D-alanine. ATP + 2 D-Alanine <=> ADP + Orthophosphate + D-Alanyl-D-alanine (R01150, EC 6.3.2.4). Catalysed by D-alanine-D-alanine ligase: ddlA (STMDT2_03761), ddl (STMDT2_01321).
* L-Aspartate <=> D-Aspartate (R00491, EC 5.1.1.13). Catalysed by aspartate racemase: STMDT2_43571.
* L-Glutamine <=> D-Glutamine (R00579, EC 5.1.1.10). Catalysed by amino-acid racemase: ygeA.
* D-Glutamine => D-Glutamate. D-Glutamine + H2O <=> D-Glutamate + Ammonia (R01579, EC 3.5.1.2). Catalysed by glutaminase: STMDT2_14521.
* D-Glutamate => UDP-N-acetylmuramoyl-L-alanyl-D-glutamate. ATP + UDP-N-acetylmuramoyl-L-alanine + D-Glutamate <=> ADP + Orthophosphate + UDP-N-acetylmuramoyl-L-alanyl-D-glutamate (R02783, EC 6.3.2.9). Catalysed by UDP-N-acetylmuramoylalanine--D-glutamate ligase: murD (STMDT2_01281).
* N-Acetyl-D-glutamate <=> N-Acetyl-L-glutamate (R13097, EC 5.1.1.25). Catalysed by L-Ala-D/L-Glu epimerase / N-acetyl-D-glutamate racemase: STMDT2_16041.
* L-Glutamate <=> D-Glutamate (R00260, EC 5.1.1.3). Catalysed by glutamate racemase: murI (STMDT2_39941).
* L-Serine <=> D-Serine (R00589, EC 5.1.1.10). Catalysed by amino-acid racemase: ygeA.
* D-Serine <=> Pyruvate. D-Serine <=> Pyruvate + Ammonia (R00221, EC 4.3.1.18). Catalysed by D-serine dehydratase: dsdA (STMDT2_36881).
* L-Ornithine <=> D-Ornithine (R00672, EC 5.1.1.10, 5.1.1.12). Catalysed by ornithine racemase: STMDT2_23271; amino-acid racemase: ygeA.
* D-Phenylalanine => Phenylpyruvate. D-Phenylalanine + H2O + Quinone <=> Phenylpyruvate + Ammonia + Hydroquinone (R01374, EC 1.4.5.1). Catalysed by D-amino-acid dehydrogenase: dadA (STMDT2_17231).
* L-Cysteine <=> D-Cysteine (R00903, EC 5.1.1.10). Catalysed by amino-acid racemase: ygeA.
* D-Cysteine => Pyruvate. D-Cysteine + H2O <=> Hydrogen sulfide + Ammonia + Pyruvate (R01874, EC 4.4.1.15). Catalysed by D-cysteine desulfhydrase: dcyD (STMDT2_18771).
* LL-2,6-Diaminoheptanedioate <=> meso-2,6-Diaminoheptanedioate (R02735, EC 5.1.1.7). Catalysed by diaminopimelate epimerase: dapF (STMDT2_38151).
* meso-2,6-Diaminoheptanedioate => L-Lysine. meso-2,6-Diaminoheptanedioate <=> L-Lysine + CO2 (R00451, EC 4.1.1.20). Catalysed by diaminopimelate decarboxylase: lysA (STMDT2_29121).
* L-Lysine <=> D-Lysine (R00460, EC 5.1.1.10). Catalysed by amino-acid racemase: ygeA.
* D-Lysine => Cadaverine. D-Lysine <=> Cadaverine + CO2 (R12305, EC 4.1.1.116). Catalysed by D-ornithine/D-lysine decarboxylase: STMDT2_23291.

## Compounds on the reference map, across all species
Pyruvate; L-Glutamate; 2-Oxoglutarate; Oxaloacetate; Glycine; L-Alanine; L-Lysine; L-Aspartate; L-Arginine; L-Glutamine; L-Serine; L-Methionine; L-Ornithine; L-Phenylalanine; Acetaldehyde; L-Cysteine; D-Alanine; Putrescine; L-Histidine; L-Proline; Phenylpyruvate; L-Threonine; D-Glutamate; D-Aspartate; 5-Aminopentanoate; 2,5-Dioxopentanoate; D-Ornithine; N-Acetyl-L-glutamate; LL-2,6-Diaminoheptanedioate; meso-2,6-Diaminoheptanedioate; UDP-N-acetylmuramoyl-L-alanyl-D-glutamate; D-Lysine; D-Serine; D-Proline; D-Arginine; D-Cysteine; D-Glutamine; D-Threonine; D-Methionine; D-Alanyl-D-alanine; 5-Amino-2-oxopentanoic acid; Hydroxyproline; 4-Methylthio-2-oxobutanoic acid; Bacitracin; Cadaverine; D-Lombricine; 5-Oxo-D-proline; D-Phenylalanine; N-Phospho-D-lombricine; 6-Amino-2-oxohexanoate; 2-Amino-4-oxopentanoic acid; cis-4-Hydroxy-D-proline; 1-Pyrroline-2-carboxylate; 5-Guanidino-2-oxopentanoate; 5-D-Glutamyl-D-glutamyl-peptide; (2R,4S)-2,4-Diaminopentanoate; O-D-Alanyl-poly(ribitol phosphate); 1-Pyrroline-4-hydroxy-2-carboxylate; D-Alanyl-alanyl-poly(glycerolphosphate); (2R,5S)-2,5-Diaminohexanoate; N-Acetyl-D-phenylalanine; 2-Amino-5-oxohexanoate; Linatine; 2-Oxo-4-hydroxy-5-aminovalerate; Pyrrole-2-carboxylate; D-Histidine; Staphylopine; (2S)-2-Amino-4-{[(1R)-1-carboxy-2-(1H-imidazol-4-yl)ethyl]amino}butanoate; N-Acetyl-D-glutamate

## Related pathways
* Glycolysis / Gluconeogenesis; Citrate cycle (TCA cycle); Alanine, aspartate and glutamate metabolism; Glycine, serine and threonine metabolism; Cysteine and methionine metabolism; Lysine biosynthesis; Lysine degradation; Arginine and proline metabolism; Histidine metabolism; Phenylalanine metabolism; Peptidoglycan biosynthesis; Pyruvate metabolism
